Nitrogen Metabolism in an organism or community that the file does not name
Subsystem of merged_model_2293 (alyamahmoud/coinfection_modeling), a genome-scale metabolic model of an organism or community that the file does not name. It holds 4 reactions and 6 genes.

1. Nitrate reductase (Ubiquinol-8), EC 1.7.99.4
   Ubiquinol-8 [c vch] + Nitrate [p vch] => Ubiquinone-8 [c vch] + H2O [p vch] + Nitrite [p vch]
   Genes: (VCA0679 and VCA0678) and VCA0680 and napG and napH

2. Nitrate reductase (Menaquinol-8) (periplasm), EC 1.7.99.4
   Menaquinol 8 [c vch] + Nitrate [p vch] => Menaquinone 8 [c vch] + H2O [p vch] + Nitrite [p vch]
   Genes: (VCA0679 and VCA0678) and VCA0680

3. nitric oxide dioxygenase, EC 1.14.12.17
   Nicotinamide adenine dinucleotide - reduced + 2 Nitric oxide + 2 O2 => H+ + Nicotinamide adenine dinucleotide + 2 Nitrate  (c vch)
   Genes: VCA0183

4. nitric oxide dioxygenase, EC 1.14.12.17
   Nicotinamide adenine dinucleotide phosphate - reduced + 2 Nitric oxide + 2 O2 => H+ + Nicotinamide adenine dinucleotide phosphate + 2 Nitrate  (c vch)
   Genes: VCA0183